One subsystem of AGORA2 Corynebacterium argentoratense CNM 46305 c1, a genome-scale metabolic model of Corynebacterium argentoratense CNM 46305 c1, version 2.01: 3 reactions and 2 genes.

1. ATP:(R)-Glycerate 3-Phosphotransferase Ec:2.7.1.31
   ATP + D-glycerate -> 3-Phospho-D-glycerate + ADP + H+  (cytosol)
   Genes: VE31_RS03775
   MetaNetX MNXR2756

2. Isocitrate:NADP+ Oxidoreductase (Decarboxylating) Ec:1.1.1.42
   Isocitrate + NADP+ <-> oxalatosuccinate(3-) + H+ + NADPH  (cytosol)
   Genes: VE31_RS06050
   KEGG R01899; MetaNetX MNXR105340

3. Oxalosuccinate:NADP+ Oxidoreductase (Decarboxylating) Ec:1.1.1.42
   oxalatosuccinate(3-) + H+ -> 2-Oxoglutarate + CO2  (cytosol)
   Genes: VE31_RS06050
   KEGG R00268; MetaNetX MNXR105305

Subsystem: Unassigned